GCF_009876425.1 (pascalaldo/bigg_models_data): Lipid Metabolism
Organism: an organism or community that the file does not name
3 reactions and 3 genes.
The model file names no subsystems; reactions are grouped by the subsystem or pathway that their identifiers have in BiGG, VMH, KEGG or MetaCyc, so a group may be only a fragment of its pathway.

1. Glycerate kinase
   ATP + (R)-Glycerate => 3-Phospho-D-glycerate + ADP + H+  (cytosol)
   Genes: CLOINNGCF_009876425_03175

2. Glycerol kinase (reversible)
   ATP + Glycerol => ADP + Glycerol 3-phosphate + H+  (cytosol)
   Genes: CLOINNGCF_009876425_16450

3. NAD diphosphatase, peroxisomal
   H2O + NAD+ <=> AMP + NMN + 2 H+  (cytosol)
   Genes: CLOINNGCF_009876425_01825

Genes: CLOINNGCF_009876425_03175, CLOINNGCF_009876425_16450, CLOINNGCF_009876425_01825